A KEGG organism pathway
Organism: Bordetella pertussis CS (Prokaryotes > Bacteria > Betaproteobacteria > Bordetella)
Genes are placed on KEGG's reference pathway by orthology. The organism may not use every step.

Reactions:
- L-Tyrosine <=> 3-(4-Hydroxyphenyl)pyruvate. L-Tyrosine + 2-Oxoglutarate <=> 3-(4-Hydroxyphenyl)pyruvate + L-Glutamate (R00734, EC 2.6.1.1, 2.6.1.57, 2.6.1.9). Catalysed by aspartate aminotransferase: aspC (BPTD_1176); histidinol-phosphate aminotransferase: his1 (BPTD_2160), hisC (BPTD_3713); aromatic-amino-acid transaminase: tyrB (BPTD_1772), tyrB (BPTD_2810).
- Prephenate => 3-(4-Hydroxyphenyl)pyruvate. Prephenate + NAD+ <=> 3-(4-Hydroxyphenyl)pyruvate + CO2 + NADH + H+ (R01728, EC 1.3.1.12). Catalysed by prephenate dehydrogenase: tyrA (BPTD_0943).

The pathway described above: Novobiocin biosynthesis - Bordetella pertussis CS
KEGG pathway bpc00401
Class: Metabolism > Biosynthesis of other secondary metabolites
